Novobiocin biosynthesis - Agrobacterium sp. CGMCC 11546
KEGG pathway agrc00401
Organism: Agrobacterium sp. CGMCC 11546 (Prokaryotes > Bacteria > Alphaproteobacteria > Agrobacterium)
The steps and any description are KEGG's general ones. This genome's genes are matched to them by orthology.
Only part of this genome's gene assignments is listed here.
Class: Metabolism > Biosynthesis of other secondary metabolites

Reactions:
* L-Tyrosine <=> 3-(4-Hydroxyphenyl)pyruvate. L-Tyrosine + 2-Oxoglutarate <=> 3-(4-Hydroxyphenyl)pyruvate + L-Glutamate (R00734, EC 2.6.1.1). Catalysed by aspartate aminotransferase: GSF67_17955.
